Transport [c, er] in Saccharomyces cerevisiae S288C
Subsystem of The Consensus Genome-Scale Metabolic Model of Yeast (hongzhonglu/digital_cell_course), a genome-scale metabolic model of Saccharomyces cerevisiae S288C. It holds 27 reactions and 3 genes.

1. 1D-myo-inositol 1-phosphate transport (r_1562)
   1D-myo-inositol 1-phosphate [endoplasmic reticulum] ⇌ 1D-myo-inositol 1-phosphate [cytoplasm]

2. ADP transport (r_1645)
   ADP [cytoplasm] ⇌ ADP [endoplasmic reticulum]

3. ATP transport (r_1661)
   ATP [cytoplasm] ⇌ ATP [endoplasmic reticulum]

4. CO2 transport (r_1691)
   CO2 [cytoplasm] ⇌ CO2 [endoplasmic reticulum]

5. coenzyme A transport (r_1698)
   CoA [cytoplasm] ⇌ CoA [endoplasmic reticulum]

6. dolichol phosphate transport (r_1748)
   dolichyl phosphate [cytoplasm] ⇌ dolichyl phosphate [endoplasmic reticulum]

7. ergosta-5,6,22,24,(28)-tetraen-3beta-ol transport (r_1754)
   ergosta-5,7,22,24(28)-tetraen-3beta-ol [cytoplasm] ⇌ ergosta-5,7,22,24(28)-tetraen-3beta-ol [endoplasmic reticulum]

8. ergosterol transport (r_1758)
   ergosterol [endoplasmic reticulum] ⇌ ergosterol [cytoplasm]

9. H+ diffusion (r_1825)
   H+ [cytoplasm] ⇌ H+ [endoplasmic reticulum]

10. hexacosanoyl-CoA transport (r_1833)
   hexacosanoyl-CoA [cytoplasm] ⇌ hexacosanoyl-CoA [endoplasmic reticulum]

11. mannan transport (r_1932)
   mannan [cytoplasm] ⇌ mannan [endoplasmic reticulum]

12. NADP(+) transport (r_1963)
   NADP(+) [cytoplasm] ⇌ NADP(+) [endoplasmic reticulum]

13. NADPH transport (r_1964)
   NADPH [cytoplasm] ⇌ NADPH [endoplasmic reticulum]

14. O2 transport (r_1977)
   oxygen [cytoplasm] ⇌ oxygen [endoplasmic reticulum]

15. palmitoyl-CoA transport (r_1995)
   palmitoyl-CoA [cytoplasm] ⇌ palmitoyl-CoA [endoplasmic reticulum]

16. squalene transport (r_2053)
   squalene [cytoplasm] ⇌ squalene [endoplasmic reticulum]

17. squalene-2,3-epoxide transport (r_2054)
   (S)-2,3-epoxysqualene [endoplasmic reticulum] ⇌ (S)-2,3-epoxysqualene [cytoplasm]

18. tetracosanoyl-CoA transport (r_2063)
   tetracosanoyl-CoA [cytoplasm] ⇌ tetracosanoyl-CoA [endoplasmic reticulum]

19. water diffusion (r_2094)
   H2O [cytoplasm] ⇌ H2O [endoplasmic reticulum]
   Genes: AQY2 or AQY1

20. long-chain base transport (r_4055)
   long-chain base backbone [endoplasmic reticulum] → long-chain base backbone [cytoplasm]
   Note: pseudo-reaction part of the SLIMEr formalism (PR #112); units in mg/gDWh

21. long-chain base phosphate transport (r_4056)
   long-chain base phosphate backbone [endoplasmic reticulum] → long-chain base phosphate backbone [cytoplasm]
   Note: pseudo-reaction part of the SLIMEr formalism (PR #112); units in mg/gDWh

22. Manganese-transporting ATPase 1 (EC 3.6.3.-) (r_4181)
   ATP [cytoplasm] + H2O [cytoplasm] + Mn(2+) [cytoplasm] ⇌ ADP [cytoplasm] + H+ [cytoplasm] + phosphate [cytoplasm] + Mn(2+) [endoplasmic reticulum]
   Genes: SPF1
   Note: added after new annotation (PR #142)

23. acetate transport (r_4602)
   acetate [cytoplasm] ⇌ acetate [endoplasmic reticulum]
   Note: added after Gapfilling (PR #185); rhea:27814; unknown transporter

24. O-phosphoethanolamine transport (r_4606)
   H+ [cytoplasm] + O-phosphoethanolamine [cytoplasm] ⇌ H+ [endoplasmic reticulum] + O-phosphoethanolamine [endoplasmic reticulum]
   Note: added after Gapfilling (PR #185); seed:rxn05716; unknown transporter

25. UMP transport (r_4616)
   UMP [cytoplasm] ⇌ UMP [endoplasmic reticulum]
   Note: added after Gapfilling (PR #185); rhea:27926; unknown transporter

26. glutathione transport (r_4618)
   glutathione [cytoplasm] ⇌ glutathione [endoplasmic reticulum]
   Note: added after Gapfilling (PR #185); seed:rxn08677; unknown transporter

27. UDP-D-glucose transport (r_4627)
   UDP-D-glucose [cytoplasm] ⇌ UDP-D-glucose [endoplasmic reticulum]
   Note: added after Gapfilling (PR #185); seed:rxn09353; unknown transporter

Genes: AQY2, AQY1, SPF1